One subsystem of The Consensus Genome-Scale Metabolic Model of Yeast (hongzhonglu/digital_cell_course), a genome-scale metabolic model of Saccharomyces cerevisiae S288C: 15 reactions and 12 genes.

1. aldehyde dehydrogenase (indole-3-acetaldehyde, NAD), EC 1.2.1.5
   H2O + indol-3-ylacetaldehyde + NAD → 2 H+ + indole-3-acetate + NADH  (mitochondrion)
   Genes: ALD4 [YOR374W]
   KEGG R02678; MetaNetX MNXR95744

2. aldehyde dehydrogenase (indole-3-acetaldehyde, NADP), EC 1.2.1.5
   H2O + indol-3-ylacetaldehyde + NADP(+) → 2 H+ + indole-3-acetate + NADPH  (mitochondrion)
   Genes: ALD5 [YER073W] or ALD4 [YOR374W]
   Evidence: PMID 9675847
   MetaNetX MNXR95746

3. indole-3-pyruvate decarboxylase, EC 4.1.1.-, 4.1.1.1, 4.1.1.43, 4.1.1.74
   H+ + indole-3-pyruvate → CO2 + indol-3-ylacetaldehyde  (cytoplasm)
   Genes: PDC6 [YGR087C] or PDC1 [YLR044C] or PDC5 [YLR134W]
   Evidence: PMID 12902239
   KEGG R01974; MetaNetX MNXR100837

4. aldehyde dehydrogenase (indole-3-acetaldehyde, NADP), EC 1.2.1.4
   H2O + indol-3-ylacetaldehyde + NADP(+) → 2 H+ + indole-3-acetate + NADPH  (cytoplasm)
   Genes: ALD6 [YPL061W]
   MetaNetX MNXR95746

5. L-tryptophan:oxygen 2,3-oxidoreductase (decyclizing), EC 1.13.11.52
   L-tryptophan + oxygen → N-formyl-L-kynurenine  (cytoplasm)
   Genes: BNA2 [YJR078W]
   Evidence: PMID 12062417
   KEGG R00678; MetaNetX MNXR104944

6. N-formyl-L-kynurenine amidohydrolase, EC 3.5.1.9
   H2O + N-formyl-L-kynurenine → formate + H+ + L-kynurenine  (cytoplasm)
   Genes: BNA7 [YDR428C]
   Evidence: PMID 18205391
   KEGG R01959; MetaNetX MNXR99596

7. kynureninase, EC 3.7.1.3
   H2O + L-kynurenine → anthranilate + H+ + L-alanine  (cytoplasm)
   Genes: BNA5 [YLR231C]
   Evidence: PMID 12062417
   KEGG R00987; MetaNetX MNXR100946

8. kynurenine aminotransferase, EC 2.6.1.7
   L-kynurenine + pyruvate ⇌ H2O + L-alanine + kynurenic acid  (cytoplasm)
   Genes: BNA3 [YJL060W]
   Evidence: PMID 18205391
   KEGG R01959; MetaNetX MNXR132503
   Note: MetaNetX ID curated (PR #220) | alternative MetaNetX ID MNXR99596 (PR #220) | model.S(610,847) curated (PR #222)

9. spontaneous kynurenic acid to quinaldic acid
   2 H+ + NADPH + kynurenic acid → H2O + NADP(+) + quinaldic acid  (cytoplasm)
   Evidence: PMID 18205391
   KEGG R03687; MetaNetX MNXR108341
   Note: MetaNetX ID curated (PR #220) | KEGG ID curated (PR #220) | model.S(951,848) curated (PR #222) | model.S(955,848) curated (PR #222) | model.S(610,848) curated (PR #222) | model.S(601,848) curated (PR #222)

10. kynurenine 3-monooxygenase, EC 1.14.13.9
   H+ + L-kynurenine + NADPH + oxygen → 3-hydroxy-L-kynurenine + H2O + NADP(+)  (cytoplasm)
   Genes: BNA4 [YBL098W]
   Evidence: PMID 12062417
   KEGG R01960; MetaNetX MNXR100947

11. 3-hydroxy-L-kynurenine hydrolase, EC 3.7.1.3
   3-hydroxy-L-kynurenine + H2O → 3-hydroxyanthranilate + H+ + L-alanine  (cytoplasm)
   Genes: BNA5 [YLR231C]
   KEGG R02668; MetaNetX MNXR100656
   Note: model.S(601,40) curated (PR #222)

12. 3-hydroxyanthranilate 3,4-dioxygenase, EC 1.13.11.6
   3-hydroxyanthranilate + oxygen → 2-amino-3-carboxymuconate-6-semialdehyde  (cytoplasm)
   Genes: BNA1 [YJR025C]
   Evidence: PMID 9539135
   KEGG R02665; MetaNetX MNXR94889
   Note: KEGG ID curated (PR #220) | model.S(601,42) curated (PR #222)

13. spontaneous 2-amino-3-carboxymuconate-6-semialdehyde to quinolinate
   2-amino-3-carboxymuconate-6-semialdehyde → H+ + H2O + quinolinate  (cytoplasm)
   Evidence: PMID 18205391
   KEGG R04293; MetaNetX MNXR103396
   Note: model.S(601,849) curated (PR #222)

14. 3-hydroxykynurenine aminotransferase (2-oxoglutarate), EC 2.6.1.7
   2-oxoglutarate + 3-hydroxy-L-kynurenine → H2O + L-glutamate + xanthurenate  (cytoplasm)
   Genes: BNA3 [YJL060W]
   Rhea 65885; KEGG R04171; MetaNetX MNXR162468
   Note: New rxns from databases curation (PR #304)

15. kynurenine aminotransferase (2-oxoglutarate), EC 2.6.1.7
   2-oxoglutarate + L-kynurenine → L-glutamate + 4-(2-aminophenyl)-2,4-dioxobutanoate  (cytoplasm)
   Genes: BNA3 [YJL060W]
   Rhea 65561; KEGG R12688; MetaNetX MNXR162453
   Note: New rxns from databases curation (PR #304)

Subsystem: Tryptophan metabolism